TCA cycle VII (acetate-producers) in Pseudoflavonifractor capillosus ATCC 29799
Subsystem of Generated by homology with MetaCyc database (JunGeng/Microbiota-D3), a genome-scale metabolic model of Pseudoflavonifractor capillosus ATCC 29799. It holds 3 reactions and 4 genes.

reaction | equation | compartment | EC | gene rule | PMID
fumarase;fumarate hydratase;fumarase C;fumarase A;fumarase B | (S)-malate <=> fumarate + H2O | system | 4.2.1.2 | WP_006572842.1 | -
citrate synthase | acetyl-CoA + oxaloacetate + H2O => citrate + CoA + H+ | system | 2.3.3.16, 2.3.3.1 | WP_006573590.1 or WP_006574909.1 | -
isocitrate dehydrogenase;NADP-dependent isocitrate dehydrogenase;NADP+-dependent isocitrate dehydrogenase | NADP+ + D-threo-isocitrate <=> 2-oxoglutarate + CO2 + NADPH | system | 1.1.1.42 | WP_006570619.1 | -